One subsystem of IAI1 (PaulineGHG/aucomana), a genome-scale metabolic model of an organism or community that the file does not name: 3 reactions and 3 genes.

1. L-serine deaminase I
   L-serine => H2O + 2-aminoprop-2-enoate  (cytosol)
   Genes: (ECIAI1_1883) or (ECIAI1_2907) or (ECIAI1_3261)

2. RXN-15124
   2-aminoprop-2-enoate => 2-iminopropanoate  (cytosol)

3. RXN-15127
   2-iminopropanoate + H2O => pyruvate + ammonium  (cytosol)

Subsystem: L-serine degradation